EMBL GEMs Gordonibacter pamelaeae 7 10 1 b 7 10 1 bT: Transport
Organism: Gordonibacter pamelaeae 7 10 1 b 7 10 1 bT
56 reactions and 54 genes.
The model file names no subsystems; reactions are grouped by the subsystem or pathway that their identifiers have in BiGG, VMH, KEGG or MetaCyc, so a group may be only a fragment of its pathway.

reaction | equation | compartment | EC | gene rule | PMID
2PGLYCt6: 2 Phosphoglycolate transport inout via proton symport | H+ [extracellular space] + 2-Phosphoglycolate [extracellular space] <-> 2-Phosphoglycolate [cytosol] + H+ [cytosol] | several | - | - | -
5MTRt2: 5 Methylthio D ribose transport inout via proton symport | 5-Methylthio-D-ribose [extracellular space] + H+ [extracellular space] <-> 5-Methylthio-D-ribose [cytosol] + H+ [cytosol] | several | - | - | -
ABTt_1: L arabinitol transport via passive diffusion | L Arabinitol [extracellular space] <-> L Arabinitol [cytosol] | several | - | - | -
ARBt2r: L-arabinose transport via proton symport | L-Arabinose [extracellular space] + H+ [extracellular space] <-> L-Arabinose [cytosol] + H+ [cytosol] | several | - | C1877_RS07580 or WP_041239572.1 | -
CAt4: Calcium transport inout via proton antiporter | Calcium [cytosol] + H+ [extracellular space] <-> H+ [cytosol] + Calcium [extracellular space] | several | - | - | -
CD2abc1: Cadmium transport out via ABC system | ATP [cytosol] + Cadmium [cytosol] + H2O [cytosol] -> ADP [cytosol] + H+ [cytosol] + Phosphate [cytosol] + Cadmium [extracellular space] | several | 3.6.3.46 | WP_015539305.1 or WP_041238814.1 | -
CITt15: Citrate transport in via Zn complex | Citrate [extracellular space] + H+ [extracellular space] + Zinc [extracellular space] -> Citrate [cytosol] + H+ [cytosol] + Zinc [cytosol] | several | - | - | -
CLt3r_2: Chloride transport via proton antiport (2:1) (periplasm) | H+ [cytosol] + 2 Chloride [extracellular space] <-> 2 Chloride [cytosol] + H+ [extracellular space] | several | - | - | -
COabc: Cobalt transport via ABC system | ATP [cytosol] + H2O [cytosol] + Co2+ [extracellular space] -> ADP [cytosol] + Co2+ [cytosol] + H+ [cytosol] + Phosphate [cytosol] | several | - | C1877_RS09500 and WP_015539950.1 and C1877_RS08360 | -
COAt | CoA [extracellular space] <-> CoA [cytosol] | several | - | - | -
CSNt2: Cytosine transport in via proton symport | Cytosine [extracellular space] + H+ [extracellular space] -> Cytosine [cytosol] + H+ [cytosol] | several | - | - | -
Cut1: Copper export via ATPase | ATP [cytosol] + Cu2+ [cytosol] + H2O [cytosol] -> ADP [cytosol] + H+ [cytosol] + Phosphate [cytosol] + Cu2+ [extracellular space] | several | 3.6.3.4 | WP_083808854.1 | -
DACTt3: Diacetyl transport out via proton antiport | H+ [extracellular space] + Diacetyl [cytosol] -> H+ [cytosol] + Diacetyl [extracellular space] | several | - | - | -
DALAt2r: D-alanine transport via proton symport | D-Alanine [extracellular space] + H+ [extracellular space] <-> D-Alanine [cytosol] + H+ [cytosol] | several | - | WP_015538602.1 or WP_015539945.1 or C1877_RS04280 | -
DDCAt2pp: Dodecanoate transport via proton symport | Dodecanoate (n-C12:0) [periplasm] + H+ [periplasm] -> Dodecanoate (n-C12:0) [cytosol] + H+ [cytosol] | several | - | - | -
DSERt2: D-serine transport via proton symport | H+ [extracellular space] + D-Serine [extracellular space] <-> H+ [cytosol] + D-Serine [cytosol] | several | - | WP_015538602.1 or WP_015539945.1 | -
FE2abc: Iron (II) transport via ABC system | ATP [cytosol] + H2O [cytosol] + Fe2+ [extracellular space] -> ADP [cytosol] + Fe2+ [cytosol] + H+ [cytosol] + Phosphate [cytosol] | several | - | WP_083809284.1 or (WP_015539315.1 and WP_041240174.1) or (C1877_RS02330 and WP_083809284.1) | -
FE3abc: Iron (III) transport via ABC system | ATP [cytosol] + H2O [cytosol] + Fe3+ [extracellular space] -> ADP [cytosol] + Fe3+ [cytosol] + H+ [cytosol] + Phosphate [cytosol] | several | 3.6.3.30 | (WP_015539315.1 and WP_041240174.1) or (C1877_RS10190 and WP_015539586.1 and WP_015539588.1) or (C1877_RS10190 and WP_015539588.1 and WP_015540357.1) | -
FRUpts: D-fructose transport via PEP:Pyr PTS | Phosphoenolpyruvate [cytosol] + D-Fructose [extracellular space] -> D-Fructose 1-phosphate [cytosol] + Pyruvate [cytosol] | several | - | - | -
FUMt2r: Fumarate reversible transport via symport | Fumarate [extracellular space] + H+ [extracellular space] <-> Fumarate [cytosol] + H+ [cytosol] | several | - | C1877_RS07170 | -
GALURt2r: D-galacturonate transport via proton symport, reversible | D-Galacturonate [extracellular space] + H+ [extracellular space] <-> D-Galacturonate [cytosol] + H+ [cytosol] | several | - | WP_041239574.1 | -
GLCURt2r: D-glucuronate transport via proton symport, reversible | D-Glucuronate [extracellular space] + H+ [extracellular space] <-> D-Glucuronate [cytosol] + H+ [cytosol] | several | - | WP_041239574.1 | -
GLNabc: L-glutamine transport via ABC system | ATP [cytosol] + H2O [cytosol] + L-Glutamine [extracellular space] -> ADP [cytosol] + L-Glutamine [cytosol] + H+ [cytosol] + Phosphate [cytosol] | several | 3.6.3.21 | C1877_RS01770 and C1877_RS03990 and C1877_RS04000 and WP_083809274.1 | -
GLUabc: L-glutamate transport via ABC system | ATP [cytosol] + H2O [cytosol] + L-Glutamate [extracellular space] -> ADP [cytosol] + L-Glutamate [cytosol] + H+ [cytosol] + Phosphate [cytosol] | several | 3.6.3.21 | C1877_RS01770 and C1877_RS01765 | -
GLUt4: Na+/glutamate symport | L-Glutamate [extracellular space] + Sodium [extracellular space] -> L-Glutamate [cytosol] + Sodium [cytosol] | several | - | WP_041239074.1 | -
GLYBt2r: Glycine betaine transport via proton symport, reversible | Glycine betaine [extracellular space] + H+ [extracellular space] <-> Glycine betaine [cytosol] + H+ [cytosol] | several | - | - | -
HDCAt2pp: Hexadecanoate transport via proton symport | H+ [periplasm] + Hexadecanoate (n-C16:0) [periplasm] -> H+ [cytosol] + Hexadecanoate (n-C16:0) [cytosol] | several | - | - | -
HEXSabc: Hexanesulfonate transport via ABC system | ATP [cytosol] + H2O [cytosol] + Hexanesulfonate [extracellular space] -> ADP [cytosol] + H+ [cytosol] + Phosphate [cytosol] + Hexanesulfonate [cytosol] | several | - | - | -
ID3ACALDt: Indoleacetaldehyde transport  extracellular | Indole 3 acetaldehyde [cytosol] <-> Indole 3 acetaldehyde [extracellular space] | several | - | - | -
Kt1: Potassium transport via uniport (facilitated diffusion) | Potassium [extracellular space] -> Potassium [cytosol] | several | - | WP_083808816.1 or (C1877_RS00645 and C1877_RS12460) | -
MALt10: Malate HNa lactate antiporter | L-Lactate [cytosol] + Sodium [cytosol] + 2 H+ [extracellular space] + L-Malate [extracellular space] -> 2 H+ [cytosol] + L-Malate [cytosol] + L-Lactate [extracellular space] + Sodium [extracellular space] | several | - | C1877_RS00280 | -
MALt2r: L malate reversible transport via proton symport | H+ [extracellular space] + L-Malate [extracellular space] <-> H+ [cytosol] + L-Malate [cytosol] | several | - | C1877_RS07170 | -
MAN1Pt6: MAN1P transport inout via proton symport | H+ [extracellular space] + D-Mannose 1-phosphate [extracellular space] <-> H+ [cytosol] + D-Mannose 1-phosphate [cytosol] | several | - | - | -
MAN6Pt6: MAN6P transport inout via proton symport | H+ [extracellular space] + D-Mannose 6-phosphate [extracellular space] <-> H+ [cytosol] + D-Mannose 6-phosphate [cytosol] | several | - | - | -
MGt5: Magnesium transport in/out via permease (no H+) | Magnesium [extracellular space] -> Magnesium [cytosol] | several | - | C1877_RS00300 or WP_041239273.1 | -
MNt2: Manganese transport in via proton symport | H+ [extracellular space] + Mn2+ [extracellular space] -> H+ [cytosol] + Mn2+ [cytosol] | several | - | C1877_RS00295 or C1877_RS01825 | -
MOBDabc: Molybdate transport via ABC system | ATP [cytosol] + H2O [cytosol] + Molybdate [extracellular space] -> ADP [cytosol] + H+ [cytosol] + Molybdate [cytosol] + Phosphate [cytosol] | several | 3.6.3.29 | (WP_015539706.1 and C1877_RS13960 and WP_015539708.1) or (C1877_RS04860 and modA and WP_041239548.1) or (C1877_RS10505 and WP_015539706.1 and C1877_RS13960 and WP_015539708.1) | -
NO2t3: Nitrite transport out via proton antiport | Nitrite [cytosol] + H+ [extracellular space] -> H+ [cytosol] + Nitrite [extracellular space] | several | - | WP_015539037.1 | -
NO3t2: Nitrate transport in via proton symport | H+ [extracellular space] + Nitrate [extracellular space] -> H+ [cytosol] + Nitrate [cytosol] | several | - | - | -
OCDCEAt2pp: Octadecenoate transport via proton symport | H+ [periplasm] + Octadecenoate (n-C18:1) [periplasm] -> H+ [cytosol] + Octadecenoate (n-C18:1) [cytosol] | several | - | - | -
PACt2r | H+ [extracellular space] + Phenylacetic acid [extracellular space] <-> H+ [cytosol] + Phenylacetic acid [cytosol] | several | - | - | -
PHEt2r: L phenylalanine reversible transport via proton symport | H+ [extracellular space] + L-Phenylalanine [extracellular space] <-> H+ [cytosol] + L-Phenylalanine [cytosol] | several | - | - | -
PIabc: Phosphate transport via ABC system | ATP [cytosol] + H2O [cytosol] + Phosphate [extracellular space] -> ADP [cytosol] + H+ [cytosol] + 2 Phosphate [cytosol] | several | 3.6.3.27 | WP_041240269.1 or (C1877_RS10500 and WP_015539547.1 and WP_041240269.1 and WP_083808985.1) | -
PIt7: Phosphate transport in/out via three Na+ symporter | 3 Sodium [extracellular space] + Phosphate [extracellular space] -> 3 Sodium [cytosol] + Phosphate [cytosol] | several | - | WP_041239788.1 | -
RIBFLVt2: Riboflavin transport in via proton symport | H+ [extracellular space] + Riboflavin [extracellular space] -> H+ [cytosol] + Riboflavin [cytosol] | several | - | WP_015539949.1 | -
SO4t2: Sulfate transport in via proton symport | H+ [extracellular space] + Sulfate [extracellular space] -> H+ [cytosol] + Sulfate [cytosol] | several | - | WP_015540299.1 | -
SULabc: Sulfate transport via ABC system | ATP [cytosol] + H2O [cytosol] + Sulfate [extracellular space] -> ADP [cytosol] + H+ [cytosol] + Phosphate [cytosol] + Sulfate [cytosol] | several | 3.6.3.25 | C1877_RS10505 and WP_015539706.1 and C1877_RS13960 and WP_015539708.1 | -
TARTRt7: Tartrate/succinate antiporter | Succinate [cytosol] + L-tartrate [extracellular space] <-> L-tartrate [cytosol] + Succinate [extracellular space] | several | - | C1877_RS07170 | -
TSULabc: Thiosulfate transport via ABC system | ATP [cytosol] + H2O [cytosol] + Thiosulfate [extracellular space] -> ADP [cytosol] + H+ [cytosol] + Phosphate [cytosol] + Thiosulfate [cytosol] | several | 3.6.3.25 | C1877_RS10505 and WP_015539706.1 and C1877_RS13960 and WP_015539708.1 | -
TTDCAt2pp: Tetradecanoate transport via proton symport | H+ [periplasm] + Tetradecanoate (n-C14:0) [periplasm] -> H+ [cytosol] + Tetradecanoate (n-C14:0) [cytosol] | several | - | - | -
URAt2: Uracil transport in via proton symport | H+ [extracellular space] + Uracil [extracellular space] -> H+ [cytosol] + Uracil [cytosol] | several | - | C1877_RS08190 | -
URATEt_1: Urate permease | H+ [extracellular space] + Urate [extracellular space] <-> H+ [cytosol] + Urate [cytosol] | several | - | - | -
VALt2r: L valine reversible transport via proton symport | H+ [extracellular space] + L-Valine [extracellular space] <-> H+ [cytosol] + L-Valine [cytosol] | several | - | - | -
XANt2: Xanthine transport in via proton symport | H+ [extracellular space] + Xanthine [extracellular space] -> H+ [cytosol] + Xanthine [cytosol] | several | - | C1877_RS06000 or WP_041239606.1 | -
FORt2: Formate transport in via proton symport | Formate [extracellular space] + H+ [extracellular space] -> Formate [cytosol] + H+ [cytosol] | several | - | WP_049784159.1 | -
FORti: Formate transport via diffusion | Formate [cytosol] -> Formate [extracellular space] | several | - | WP_049784159.1 | -